Pathway: Quorum sensing - Limosilactobacillus fermentum CECT 5716
KEGG pathway lfr02024
Organism: Limosilactobacillus fermentum CECT 5716 (Prokaryotes > Bacteria > Bacilli > Limosilactobacillus)
The steps and any description are KEGG's general ones. This genome's genes are matched to them by orthology.
Class: Cellular Processes > Cellular community - prokaryotes

Quorum sensing (QS) is a regulatory system that allows bacteria to share information about cell density and adjust gene expression accordingly. All QS bacteria produce and release chemical signal molecules called autoinducers (AIs) that increase in concentration as a function of cell density. The most commonly studied AIs belong to one of the following three categories: acylated homoserine lactones, also referred to as AI-1, used by Gram-negative bacteria; peptide signals, used by Gram-positive bacteria; and AI-2, used by both Gram-negative and Gram-positive bacteria. QS can be divided into at least 4 steps: production of AIs by the bacterial cell; release of AIs, either actively or passively, into the surrounding environment; recognition of AIs by specific receptors; and leading to changes in gene regulation once they exceed a threshold concentration. The processes controlled by QS include virulence, competence, conjugation, antibiotic production, motility, sporulation, and biofilm formation.

Interactions and regulation (reference wiring, genes placed by orthology)
* LC40_1013 [luxS] is linked to R-THMF (relation type not given).

Genes
* LC40_1013: S-ribosylhomocysteine lyase (Autoinducer-2 production protein luxS) (AI-2 synthesis protein) [K07173; EC 4.4.1.21]
* LC40_0074: Putative glycosyltransferase [K12990; EC 2.4.1.-]
* LC40_0833: Oxa1 family cytochrome oxidase biogenesis protein [K03217]
* LC40_1169: Putative uncharacterized protein [K03217]
* LC40_0956: Preprotein translocase SecY subunit [K03076]
* LC40_0233: Protein translocase subunit secA [K03070; EC 7.4.2.8]
* LC40_0800: Signal recognition particle receptor [K03110]
* LC40_0799: Sec family type I general secretory pathway protein signal recognition particle protein [K03106; EC 3.6.5.4]

Compounds on the reference map, across all species
Oxygen; Orthophosphate; Sulfate; Succinate semialdehyde; 4-Aminobutanoate; L-Noradrenaline; L-Adrenaline; L-Fucose; N-Butyryl-L-homoserine lactone; N-(3-Oxooctanoyl)homoserine lactone; N-Heptanoylhomoserine lactone; N-(3-Hydroxy-7-cis-tetradecenoyl)homoserine lactone; 2-Heptyl-3-hydroxy-quinolone; AI-2; 3',5'-Cyclic diGMP; CAI-1; N-Acyl-L-homoserine lactone; cis-11-Methyl-2-dodecenoic acid; 2-Heptyl-4(1H)-quinolone; N-(4-Coumaroyl)-L-homoserine lactone; (4S)-4-Hydroxy-5-phosphooxypentane-2,3-dione; N-(3-Hydroxybutanoyl)-L-homoserine lactone; N-Hexanoyl-L-homoserine lactone; N-(3-Oxohexanoyl)-L-homoserine lactone; N-Octanoyl-L-homoserine lactone; N-3-Hydroxyoctanoyl-L-homoserine lactone; N-3-Oxo-dodecanoyl-L-homoserine lactone; cis-2-Dodecenoic acid; AIP-1; CSP; CSP; Blp; SHP2; SHP3; cCF10; iCF10; cAD1; iAD1; ComX pheromone; PhrA pentapeptide; PhrC pentapeptide; PhrE pentapeptide; PhrF pentapeptide; PhrG pentapeptide; PhrH pentapeptide; PhrK pentapeptide; NprX peptide; PapR peptide; AIP-2; AIP-3; AIP-4; AgrD peptide; AgrD1 peptide; GBAP; R-THMF

Related pathways
* Flagellar assembly
